One subsystem of bin1.mdl (vicru93/Community-scale-metabolic-modelling-in-AD), a genome-scale metabolic model of an organism or community that the file does not name: 8 reactions and 13 genes.
The model file names no subsystems; reactions are grouped by the subsystem or pathway that their identifiers have in BiGG, VMH, KEGG or MetaCyc, so a group may be only a fragment of its pathway.

reaction | equation | compartment | EC | gene rule | PMID
N-Acetyl-D-glucosamine-6-phosphate amidohydrolase | H2O + N-Acetyl-D-glucosamine 6-phosphate <=> Acetate + D-Glucosamine phosphate | cytosol | 3.5.1.25 | bin1_IDBA_re-assembly_contigs.fa_assembly.RAST.CDS.734 and bin1_IDBA_re-assembly_contigs.fa_assembly.RAST.CDS.734_mRNA | -
D-glucosamine-6-phosphate aminohydrolase (ketol isomerizing) | H2O + D-Glucosamine phosphate => NH3 + D-fructose-6-phosphate | cytosol | 3.5.99.6 | bin1_IDBA_re-assembly_contigs.fa_assembly.RAST.CDS.800 and bin1_IDBA_re-assembly_contigs.fa_assembly.RAST.CDS.800_mRNA | -
D-Glucosamine 1-phosphate 1,6-phosphomutase | D-Glucosamine1-phosphate <=> D-Glucosamine phosphate | cytosol | 5.4.2.10 | bin1_IDBA_re-assembly_contigs.fa_assembly.RAST.CDS.427_mRNA and bin1_IDBA_re-assembly_contigs.fa_assembly.RAST.CDS.427 | -
UDP-N-acetylmuramate:NADP+ oxidoreductase | NADP + UDP-MurNAc <=> NADPH + H+ + UDP-N-acetylglucosamine enolpyruvate | cytosol | 1.1.1.158, 1.3.1.98 | (bin1_IDBA_re-assembly_contigs.fa_assembly.RAST.CDS.523 and bin1_IDBA_re-assembly_contigs.fa_assembly.RAST.CDS.523_mRNA) or bin1_IDBA_re-assembly_contigs.fa_assembly.RAST.CDS.523 | -
Acetyl-CoA:D-glucosamine-1-phosphate N-acetyltransferase | Acetyl-CoA + D-Glucosamine1-phosphate => CoA + H+ + N-Acetyl-D-glucosamine1-phosphate | cytosol | 2.3.1.157 | bin1_IDBA_re-assembly_contigs.fa_assembly.RAST.CDS.344 | -
UTP:N-acetyl-alpha-D-glucosamine-1-phosphate uridylyltransferase | UTP + N-Acetyl-D-glucosamine1-phosphate => PPi + UDP-N-acetylglucosamine | cytosol | 2.7.7.23 | bin1_IDBA_re-assembly_contigs.fa_assembly.RAST.CDS.344 | -
Phosphoenolpyruvate:UDP-N-acetyl-D-glucosamine 1-carboxyvinyl-transferase | UDP-N-acetylglucosamine + Phosphoenolpyruvate => Phosphate + UDP-N-acetylglucosamine enolpyruvate | cytosol | 2.5.1.7 | bin1_IDBA_re-assembly_contigs.fa_assembly.RAST.CDS.1647_mRNA and bin1_IDBA_re-assembly_contigs.fa_assembly.RAST.CDS.1647 | -
UDP-N-acetyl-D-glucosamine:NAD+ 6-oxidoreductase | H2O + 2 NAD + UDP-N-acetylglucosamine <=> 2 NADH + 3 H+ + UDP-N-acetyl-D-glucosaminouronate | cytosol | 1.1.1.136 | bin1_IDBA_re-assembly_contigs.fa_assembly.RAST.CDS.1796 and bin1_IDBA_re-assembly_contigs.fa_assembly.RAST.CDS.1796_mRNA | -

Genes: bin1_IDBA_re-assembly_contigs.fa_assembly.RAST.CDS.734, bin1_IDBA_re-assembly_contigs.fa_assembly.RAST.CDS.734_mRNA, bin1_IDBA_re-assembly_contigs.fa_assembly.RAST.CDS.800, bin1_IDBA_re-assembly_contigs.fa_assembly.RAST.CDS.800_mRNA, bin1_IDBA_re-assembly_contigs.fa_assembly.RAST.CDS.523, bin1_IDBA_re-assembly_contigs.fa_assembly.RAST.CDS.523_mRNA, bin1_IDBA_re-assembly_contigs.fa_assembly.RAST.CDS.1647_mRNA, bin1_IDBA_re-assembly_contigs.fa_assembly.RAST.CDS.1647, bin1_IDBA_re-assembly_contigs.fa_assembly.RAST.CDS.1796, bin1_IDBA_re-assembly_contigs.fa_assembly.RAST.CDS.1796_mRNA, bin1_IDBA_re-assembly_contigs.fa_assembly.RAST.CDS.344, bin1_IDBA_re-assembly_contigs.fa_assembly.RAST.CDS.427_mRNA, bin1_IDBA_re-assembly_contigs.fa_assembly.RAST.CDS.427

Subsystem: Amino sugar and nucleotide sugar metabolism